One carbon pool by folate in Gardnerella vaginalis
Subsystem of 2702.164 (emmamglass/bacterialvaginosis_interactions), a genome-scale metabolic model of Gardnerella vaginalis. It holds 14 reactions and 9 genes.
The model file names no subsystems; reactions are grouped by the subsystem or pathway that their identifiers have in BiGG, VMH, KEGG or MetaCyc, so a group may be only a fragment of its pathway.
Identifiers like lpil:LIP_0154 are KEGG genes, often of other species, which seem to stand in for this genome's matching genes.

reaction | equation | compartment | EC | gene rule | PMID
5-Formyltetrahydrofolate Cyclo-Ligase | 5-Formyltetrahydrofolate + ATP => ADP + Phosphate + 5-10-Methenyltetrahydrofolate | cytosol | 6.3.3.2 | lpil:LIP_0154 | -
Methenyltetrahydrofolate Cyclohydrolase | H+ + 10-Formyltetrahydrofolate <=> 5-10-Methenyltetrahydrofolate + H2O | cytosol | 3.5.4.9 | gvg:HMPREF0421_20985 | -
Methylenetetrahydrofolate Dehydrogenase (Nadp+) | NADPH + 5-10-Methenyltetrahydrofolate <=> NADP + 5-10-Methylenetetrahydrofolate | cytosol | 1.5.1.5 | gvg:HMPREF0421_20985 | -
5-Methyltetrahydrofolate:Nad+ Oxidoreductase | NADH + H+ + 5-10-Methylenetetrahydrofolate <=> NAD + 5-Methyltetrahydrofolate | cytosol | 1.5.1.20 | gvh:HMPREF9231_0818 | -
5,10-methylenetetrahydrofolate reductase (FADH)-(NADP) | NADPH + H+ + 5-10-Methylenetetrahydrofolate <=> NADP + 5-Methyltetrahydrofolate | cytosol | 1.5.1.20 | gvh:HMPREF9231_0818 | -
N2-Formyl-N1-(5-phospho-D-ribosyl)glycinamide formyltransferase | 2 H+ + Tetrahydrofolate + N-Formyl-GAR <=> H2O + 5-10-Methenyltetrahydrofolate + GAR | cytosol | 2.1.2.2 | gvg:HMPREF0421_20872 | -
10-Formyltetrahydrofolate:L-methionyl-tRNA N-formyltransferase | L-Methionyl-tRNA + 10-Formyltetrahydrofolate <=> N-Formylmethionyl-tRNA + H+ + Tetrahydrofolate | cytosol | 2.1.2.9 | gvg:HMPREF0421_20794 or eat:EAT1b_2867 or tmr:Tmar_0918 | -
Formate--Tetrahydrofolate Ligase | ATP + Formate + Tetrahydrofolate <=> ADP + Phosphate + 10-Formyltetrahydrofolate | cytosol | 6.3.4.3 | gvg:HMPREF0421_20275 | -
5,6,7,8-Tetrahydrofolate:Nadp+ Oxidoreductase | Folate + 2 NADPH + 2 H+ <=> 2 NADP + Tetrahydrofolate | cytosol | 1.5.1.3 | gvg:HMPREF0421_20548 | -
5,6,7,8-tetrahydrofolate:NADP+ oxidoreductase | NADP + Tetrahydrofolate <=> NADPH + H+ + Dihydrofolate | cytosol | 1.5.1.3 | gvg:HMPREF0421_20548 | -
Dihydrofolate:NAD+ oxidoreductase | NAD + Dihydrofolate <=> NADH + H+ + Folate | cytosol | 1.5.1.3 | gvg:HMPREF0421_20548 | -
5,6,7,8-Tetrahydrofolate:NAD+ oxidoreductase | 2 NAD + Tetrahydrofolate <=> 2 NADH + 2 H+ + Folate | cytosol | 1.5.1.3 | gvg:HMPREF0421_20548 | -
Dihydrofolate:NADP+ oxidoreductase | NADP + Dihydrofolate <=> NADPH + H+ + Folate | cytosol | 1.5.1.3 | gvg:HMPREF0421_20548 | -
5,6,7,8-Tetrahydrofolate:NAD+ oxidoreductase | NADH + H+ + Dihydrofolate <=> NAD + Tetrahydrofolate | cytosol | 1.5.1.3 | gvg:HMPREF0421_20548 | -